# Pentose and glucuronate interconversions - Campylobacter fetus subsp. testudinum pet-3
KEGG pathway cfp00040
Organism: Campylobacter fetus subsp. testudinum pet-3 (Prokaryotes > Bacteria > Campylobacterota > Campylobacter)
Projected from a reference pathway through KEGG orthologs, so not all of it need apply to this organism.
Class: Metabolism > Carbohydrate metabolism

[Reactions]
* UDP-glucose <=> UDP-glucuronate. UDP-glucose + H2O + 2 NAD+ <=> UDP-glucuronate + 2 NADH + 2 H+ (R00286, EC 1.1.1.22). Catalysed by UDPglucose 6-dehydrogenase: CR44_06835.
* D-Glucose 1-phosphate => UDP-glucose. UTP + D-Glucose 1-phosphate <=> Diphosphate + UDP-glucose (R00289, EC 2.7.7.9). Catalysed by UTP--glucose-1-phosphate uridylyltransferase: CR44_00430.
* D-Altronate => 2-Dehydro-3-deoxy-D-gluconate. D-Altronate <=> 2-Dehydro-3-deoxy-D-gluconate + H2O (R01540, EC 4.2.1.7). Catalysed by altronate dehydratase large subunit: CR44_05310.
* 2-Dehydro-3-deoxy-D-xylonate <=> Pyruvate. 2-Dehydro-3-deoxy-D-xylonate <=> Pyruvate + Glycolaldehyde (R01782, EC 4.1.2.28). Catalysed by 2-dehydro-3-deoxy-D-pentonate aldolase: CR44_05305.
* D-Ribulose 5-phosphate <=> D-Xylulose 5-phosphate (R01529, EC 5.1.3.1). Catalysed by ribulose-phosphate 3-epimerase: CR44_04380.
* D-Ribulose 1-phosphate <=> Glycerone phosphate + Glycolaldehyde (R12696, EC 4.1.2.17). Catalysed by L-fuculose-phosphate aldolase: CR44_02920.
